Purine metabolism in Chlamydia trachomatis
Subsystem of 813.94 (emmamglass/Bacterial_Pathogens_GENRE_Database), a genome-scale metabolic model of Chlamydia trachomatis. It holds 54 reactions and 42 genes.
The model file names no subsystems; reactions are grouped by the subsystem or pathway that their identifiers have in BiGG, VMH, KEGG or MetaCyc, so a group may be only a fragment of its pathway.
Identifiers like syf:Synpcc7942_2454 are KEGG genes, often of other species, which seem to stand in for this genome's matching genes.

reaction | equation | compartment | EC | gene rule | PMID
rxn32386_c: Diphosphate 5-Phospho-Alpha-D-Ribosyltransferase | Guanine + PRPP => GMP + PPi + H+ | cytosol | 2.4.2.22, 2.4.2.7, 2.4.2.8 | syf:Synpcc7942_2454 | -
rxn30908_c: 5'-AMP nucleotidase | H2O + GMP <=> Phosphate + Guanosine | cytosol | 3.1.3.5 | ibu:IB211_02952c or ctrd:SOTOND1_00226 | -
rxn32176_c: Guanylate Kinase | ATP + H+ + GMP <=> ADP + GDP | cytosol | 2.7.4.8 | ctrd:SOTOND1_00032 | -
rxn03039_c: 1-(5'-Phosphoribosyl)-5-Amino-4-Imidazolecarboxamide:Pyrophosphate Phosphoribosyltransferase | 5-Amino-4-imidazolecarboxyamide + PRPP => AICAR + PPi + H+ | cytosol | 2.4.2.7 | syf:Synpcc7942_2454 | -
rxn30429_c: 2'-Deoxyguanosine 5'-diphosphate:oxidized-thioredoxin | GDP + trdrd <=> dGDP + H2O + trdox | cytosol | 1.17.4.1 | ctrd:SOTOND1_00887 or ctrd:SOTOND1_00886 | -
rxn33383_c: Dgdp Phosphotransferase | ATP + dGDP <=> ADP + dGTP | cytosol | 2.7.4.6 | ctrd:SOTOND1_00532 | -
rxn32974_c: 2'-Deoxyguanosine 5'-triphosphate diphosphohydrolase | H2O + dGTP => PPi + 2 H+ + dGMP | cytosol | 3.6.1.-, 3.6.1.19 | ctr:CT_606 | -
rxn32378_c: 2'-Deoxyguanosine 5'-monophosphate phosphohydrolase | dGMP + H2O => Deoxyguanosine + Phosphate | cytosol | 3.1.3.5 | ibu:IB211_02952c or ctrd:SOTOND1_00226 | -
rxn32939_c: Dgmp Phosphotransferase | ATP + H+ + dGMP <=> ADP + dGDP | cytosol | 2.7.4.12, 2.7.4.8 | ctrd:SOTOND1_00032 | -
rxn35430_c: dATP:pyruvate O2-phosphotransferase | Phosphoenolpyruvate + H+ + dGDP <=> Pyruvate + dGTP | cytosol | 2.7.1.40 | ctrd:SOTOND1_00350 | -
rxn35442_c: GTP:pyruvate 2-O-phosphotransferase | GDP + Phosphoenolpyruvate + H+ <=> Pyruvate + GTP | cytosol | 2.7.1.40 | ctrd:SOTOND1_00350 | -
rxn35439_c: dATP:pyruvate 2-O-phosphotransferase | Phosphoenolpyruvate + H+ + dADP <=> Pyruvate + dATP | cytosol | 2.7.1.40 | ctrd:SOTOND1_00350 | -
rxn31847_c: Dadp Phosphotransferase | ATP + dADP <=> ADP + dATP | cytosol | 2.7.4.6 | ctrd:SOTOND1_00532 | -
rxn30428_c: 2'-Deoxyadenosine 5'-diphosphate:oxidized-thioredoxin | ADP + trdrd <=> dADP + H2O + trdox | cytosol | 1.17.4.1 | ctrd:SOTOND1_00887 or ctrd:SOTOND1_00886 | -
rxn32473_c: Atp:Damp Phosphotransferase | ATP + H+ + dAMP <=> ADP + dADP | cytosol | 2.7.4.11, 2.7.4.3 | ctr:CT_128 | -
rxn35431_c: APS:ATP adenylyltransferase | APS + ATP => Sulfate + AppppA + H+ | cytosol | 2.7.7.53 | pfi:PFC_04760 | -
rxn00133_c: P1,P4-Bis(5'-Adenosyl)-Tetraphosphate Adenylohydrolase | H2O + AppppA <=> ATP + AMP + H+ | cytosol | 3.6.1.17, 3.6.1.61 | wch:wcw_1373 | -
rxn35428_c: ADP:ATP adenylyltransferase | ATP + ADP => Phosphate + H+ + AppppA | cytosol | 2.7.7.53 | pfi:PFC_04760 | -
rxn05816_c: Deoxyadenosine 5'-Triphosphate:Dna Deoxynucleotidyltransferase (Dna-Directed) | PPi => dATP | cytosol | 2.7.7.7 | ctr:CT_047 or ctrd:SOTOND1_00079 or ctrd:SOTOND1_00580 or tro:trd_0207 or rgn:RGna_12450 or ctr:CT_261 or ctrd:SOTOND1_00524 or ctrd:SOTOND1_00570 or mesp:C1M53_11155 or ctrd:SOTOND1_00352 or dao:Desac_2446 or ctrp:L11322_00189 | -
rxn05817_c: Deoxyguanosine 5'-Triphosphate:Dna Deoxynucleotidyltransferase (Dna-Directed) | PPi => dGTP | cytosol | 2.7.7.7 | ctr:CT_047 or ctrd:SOTOND1_00079 or ctrd:SOTOND1_00580 or tro:trd_0207 or rgn:RGna_12450 or ctr:CT_261 or ctrd:SOTOND1_00524 or ctrd:SOTOND1_00570 or mesp:C1M53_11155 or ctrd:SOTOND1_00352 or dao:Desac_2446 or ctrp:L11322_00189 | -
rxn19339_c: 2',3'-Cyclic GMP 3'-nucleotidohydrolase | 2',3'-Cyclic GMP + H2O <=> Gp + H+ | cytosol | 3.1.4.16 | ibu:IB211_02952c | -
rxn17765_c: 3'-nucleotidase (GMP) | H2O + Gp => Guanosine + Phosphate | cytosol | 3.1.3.6 | ibu:IB211_02952c | -
rxn19338_c: 2',3'-Cyclic AMP 3'-nucleotidohydrolase | 2',3'-Cyclic AMP + H2O <=> 3'-AMP + H+ | cytosol | 3.1.4.16 | ibu:IB211_02952c | -
rxn17763_c: 3'-Adenosine monophosphate phosphohydrolase | H2O + 3'-AMP => Phosphate + Adenosine | cytosol | 3.1.3.6 | ibu:IB211_02952c | -
rxn31973_c: 5'-Nucleotidase | H2O + AMP => Adenosine + Phosphate | cytosol | 3.1.3.5 | ibu:IB211_02952c or ctrd:SOTOND1_00226 | -
rxn33474_c: 2'-Deoxyadenosine 5'-monophosphate phosphohydrolase | dAMP + H2O => Deoxyadenosine + Phosphate | cytosol | 3.1.3.5 | ibu:IB211_02952c or ctrd:SOTOND1_00226 | -
rxn33573_c: ATP:IDP phosphotransferase | IDP + ATP <=> ITP + ADP | cytosol | 2.7.4.6 | ctrd:SOTOND1_00532 | -
rxn32148_c: Inosine 5'-triphosphate pyrophosphohydrolase | H2O + ITP => PPi + 2 H+ + IMP | cytosol | 3.6.1.-, 3.6.1.19, 3.6.1.8 | pca:Pcar_1432 or ctr:CT_606 | -
rxn30907_c: 5'-AMP nucleotidase | IMP + H2O <=> Inosine + Phosphate | cytosol | 3.1.3.5, 3.1.3.99 | ibu:IB211_02952c or ctrd:SOTOND1_00226 | -
rxn27944_c: IMP dehydrogenase | H2O + NAD + IMP <=> NADH + H+ + XMP | cytosol | 1.1.1.205 | tth:TT_C0064 | -
rxn33762_c: Xanthosine 5'-Phosphate Phosphohydrolase | XMP + H2O => Xanthosine + Phosphate | cytosol | 3.1.3.5 | ibu:IB211_02952c or ctrd:SOTOND1_00226 | -
rxn14393_c: ATP:ADP phosphatransferase | => | several | - | ctrd:SOTOND1_00532 | - Closed in the default model.
rxn33024_c: Gdp Phosphotransferase | ATP + GDP <=> ADP + GTP | cytosol | 2.7.4.6 | ctrd:SOTOND1_00532 | -
rxn02517_c: Atp:Didp Phosphotransferase | dIDP + ATP <=> dITP + ADP | cytosol | 2.7.4.6 | ctrd:SOTOND1_00532 | -
rxn02518_c: 2'-Deoxyinosine-5'-triphosphate pyrophosphohydrolase | H2O + dITP => dIMP + PPi + 2 H+ | cytosol | 3.6.1.-, 3.6.1.19 | ctr:CT_606 | -
rxn33490_c: Sulfate Adenylyltransferase | PPi + APS => ATP + Sulfate | cytosol | 2.7.7.4 | rpe:RPE_1761 or mes:Meso_0834 or ssam:E3D00_04020 or nmv:NITMOv2_0338 | -
rxn27688_c: Adenylylsulfate Kinase | ATP + APS <=> 3-phosphoadenylylsulfate + ADP + H+ | cytosol | 2.7.1.25 | rpe:RPE_1761 or mes:Meso_0834 or ssam:E3D00_04020 or nmv:NITMOv2_0338 | -
rxn38233_c: 3.6.4.9-RXN | H2O + ATP => ADP + Phosphate + H+ | cytosol | 3.6.1.15, 3.6.1.3, 3.6.1.5 | pca:Pcar_1432 or sca:SCA_1585 | -
rxn33568_c: GTP diphosphohydrolase (diphosphate-forming) | H2O + GTP => PPi + 2 H+ + GMP | cytosol | 3.6.1.19, 3.6.1.8 | pca:Pcar_1432 or ctr:CT_606 | -
rxn33891_c: ATP Pyrophosphatase | H2O + ATP => PPi + AMP + 2 H+ | cytosol | 3.6.1.8 | pca:Pcar_1432 | -
rxn38266_c: AMP polynucleotidylexotransferase | PPi => ATP | cytosol | 2.7.7.19, 2.7.7.48, 2.7.7.6 | ctrd:SOTOND1_00325 or ctr:CT_507 or ctrd:SOTOND1_00326 | -
rxn05846_c: Gtp:Rna Guanylyltransferase (Dna-Directed) | PPi => GTP | cytosol | 2.7.7.48, 2.7.7.6 | ctrd:SOTOND1_00325 or ctr:CT_507 or ctrd:SOTOND1_00326 | -
rxn02020_c: P1,P4-Bis(5'-nucleosyl)-tetraphosphate nucleotidohydrolase | XppppX + H2O => H+ + XMP + XTP | cytosol | 3.6.1.17 | wch:wcw_1373 | -
rxn01962_c: XTP pyrophosphohydrolase | XTP + H2O => PPi + 2 H+ + XMP | cytosol | 3.6.1.-, 3.6.1.19, 3.6.1.66 | ctr:CT_606 | -
rxn32324_c: Bis(5'-Nucleosyl)-Tetraphosphatase (Asymmetrical) | GppppG + H2O => GTP + H+ + GMP | cytosol | 3.6.1.17 | wch:wcw_1373 | -
rxn05844_c: Polyribonucleotide:Phosphate Guanylyltransferase | Phosphate => GDP | cytosol | 2.7.7.8 | ctrd:SOTOND1_00902 | -
rxn05842_c: Polyribonucleotide:Phosphate Adenylyltransferase | Phosphate => ADP | cytosol | 2.7.7.8 | ctrd:SOTOND1_00902 | -
rxn35429_c: Adenylate Cyclase, Nucleus | ATP => PPi + H+ + cAMP | cytosol | 4.6.1.1 | aba:Acid345_2395 or lep:Lepto7376_4199 or beba:BWI17_07395 | -
rxn35432_c: Adenosine 3',5'-Phosphate 5'-Nucleotidohydrolase, Nucleus | cAMP + H2O => AMP + H+ | cytosol | 3.1.4.17, 3.1.4.53 | sbz:A464_3214 or nkr:NKOR_07650 | -
rxn35443_c: Guanylate Cyclase, Nucleus | GTP => cGMP + PPi + H+ | cytosol | 4.6.1.1, 4.6.1.2 | aba:Acid345_2395 or lep:Lepto7376_4199 or beba:BWI17_07395 | -
rxn15018_c: Amp Phosphoribohydrolase | H2O + AMP <=> alpha-D-Ribose 5-phosphate + Adenine | cytosol | 3.2.2.4 | ctrd:SOTOND1_00805 | -
rxn38024_c: ADENPRIBOSYLTRAN-RXN | PRPP + Adenine => PPi + AMP + H+ | cytosol | 2.4.2.7, 2.4.2.8 | syf:Synpcc7942_2454 | -
rxn27685_c: Adenylokinase | ATP + AMP + H+ <=> 2 ADP | cytosol | 2.7.4.3 | ctr:CT_128 | -
rxn33412_c: Guanosine-5'-Triphosphate,3'-Diphosphate Pyrophosphatase | Guanosine 5'-triphosphate,3'-diphosphate + H2O => Guanosine 3',5'-bis(diphosphate) + Phosphate + H+ | cytosol | 3.6.1.11, 3.6.1.40 | tcm:HL41_06670 | -

Genes: syf:Synpcc7942_2454, ctrd:SOTOND1_00887, ctrd:SOTOND1_00886, pfi:PFC_04760, ctr:CT_047, ctrd:SOTOND1_00079, ctrd:SOTOND1_00580, tro:trd_0207, rgn:RGna_12450, ctr:CT_261, ctrd:SOTOND1_00524, ctrd:SOTOND1_00570, mesp:C1M53_11155, ctrd:SOTOND1_00352, dao:Desac_2446, ctrp:L11322_00189, ibu:IB211_02952c, ctrd:SOTOND1_00226, sbz:A464_3214, nkr:NKOR_07650, ctrd:SOTOND1_00532, rpe:RPE_1761, mes:Meso_0834, ssam:E3D00_04020, nmv:NITMOv2_0338, ctrd:SOTOND1_00032, pca:Pcar_1432, sca:SCA_1585, ctr:CT_606, ctrd:SOTOND1_00325, ctr:CT_507, ctrd:SOTOND1_00326, wch:wcw_1373, ctrd:SOTOND1_00902, aba:Acid345_2395, lep:Lepto7376_4199, beba:BWI17_07395, ctrd:SOTOND1_00350, ctrd:SOTOND1_00805, tth:TT_C0064, ctr:CT_128, tcm:HL41_06670